One subsystem of AGORA2 Escherichia coli KTE115, a genome-scale metabolic model of Escherichia coli KTE115, version 2.01: 3 reactions and 1 gene.

reaction | equation | compartment | EC | gene rule | PMID
3-fluorocyclohexadiene-cis,cis-1,2-diol-1-carboxylate:NAD+oxidoreductase (decarboxylating) | 3-Fluorocyclohexadiene-cis,cis-1,2-diol-1-carboxylate + NAD+ → 3-Fluorocatechol + CO2 + NADH | cytosol | - | WP_000347657.1 | -
4-fluorocyclohexadiene-cis,cis-1,2-diol-1-carboxylate:NAD+oxidoreductase (decarboxylating) | 4-Fluorocyclohexadiene-cis,cis-1,2-diol-1-carboxylate + NAD+ ⇌ 4-Fluorocatechol + CO2 + NADH | cytosol | - | WP_000347657.1 | -
5-Fluorocyclohexadiene-cis,cis-1,2-diol-1-carboxylate:NAD+oxidoreductase (decarboxylating) | 5-Fluorocyclohexadiene-cis,cis-1,2-diol-1-carboxylate + NAD+ ⇌ 4-Fluorocatechol + CO2 + NADH | cytosol | - | WP_000347657.1 | -

Subsystem: Fluorobenzoate degradation